# 2-Oxocarboxylic acid metabolism - Entomospira entomophila
KEGG pathway eet01210
Organism: Entomospira entomophila (Prokaryotes > Bacteria > Spirochaetota > Entomospira)
Derived from the reference map by orthology, which does not show that the pathway is active here.
Only part of this genome's gene assignments is listed here.
Class: Pathway map

Reactions
* (R)-2,3-Dihydroxy-3-methylbutanoate => 3-Methyl-2-oxobutanoic acid. (R)-2,3-Dihydroxy-3-methylbutanoate <=> 3-Methyl-2-oxobutanoic acid + H2O (R04441, EC 4.2.1.9). Catalysed by dihydroxy-acid dehydratase: PVA45_03020.
* (R)-2,3-Dihydroxy-3-methylpentanoate => (S)-3-Methyl-2-oxopentanoic acid. (R)-2,3-Dihydroxy-3-methylpentanoate <=> (S)-3-Methyl-2-oxopentanoic acid + H2O (R05070, EC 4.2.1.9). Catalysed by dihydroxy-acid dehydratase: PVA45_03020.
* Pyruvate => Acetyl-CoA. 2 Reduced ferredoxin + Acetyl-CoA + CO2 + 2 H+ <=> 2 Oxidized ferredoxin + Pyruvate + CoA (R01196, EC 1.2.7.1). Catalysed by pyruvate-ferredoxin/flavodoxin oxidoreductase: nifJ (PVA45_01940).
* Pyruvate => Acetyl-CoA. Pyruvate + CoA + Oxidized flavodoxin <=> Acetyl-CoA + CO2 + Reduced flavodoxin (R10866, EC 1.2.8.1). Catalysed by pyruvate-ferredoxin/flavodoxin oxidoreductase: nifJ.

Modules complete in this genome
* Pyruvate oxidation, pyruvate => acetyl-CoA (M00307)
